Pyruvate metabolism in Staphylococcus sp. SM3655
Subsystem of 2807625.3 (emmamglass/PATHGENN), a genome-scale metabolic model of Staphylococcus sp. SM3655. It holds 14 reactions and 27 genes.
The model file names no subsystems; reactions are grouped by the subsystem or pathway that their identifiers have in BiGG, VMH, KEGG or MetaCyc, so a group may be only a fragment of its pathway.
Identifiers like stha:NCTC11429_00631 are KEGG genes, often of other species, which seem to stand in for this genome's matching genes.

1. Glyoxalase Ii (rxn33079_c), EC 3.1.2.6
   (R)-S-Lactoylglutathione + H2O ⇌ GSH + H+ + D-Lactate  (cytosol)
   Genes: stha:NCTC11429_00631 or suf:SARLGA251_00660 or fsi:Flexsi_0903 or sau:SA1375 or phx:KGNDJEFE_00345 or sha:SH1371 or tni:TVNIR_1685 or laci:CW733_06285 or myg:ASO20_01050 or pnp:IJ22_35160

2. (R)-S-Lactoylglutathione methylglyoxal-lyase (isomerizing) (rxn38132_c), EC 4.4.1.5
   (R)-S-Lactoylglutathione ⇌ 2-Oxopropanal + GSH  (cytosol)
   Genes: cohn:KCTCHS21_57290 or sam:MW1463

3. D-Lactaldehyde Dehydrogenase (rxn33207_c), EC 1.1.1.21, 1.1.1.78, 1.1.1.79
   D-Lactaldehyde + NAD ⇌ NADH + H+ + 2-Oxopropanal  (cytosol)
   Genes: bpf:BpOF4_16080

4. (R)-Lactate Hydro-Lyase (rxn08659_c), EC 4.2.1.130
   H2O + 2-Oxopropanal → H+ + D-Lactate  (cytosol)
   Genes: sau:SA0509

5. D-Lactate Dehydrogenase (rxn34235_c), EC 1.1.1.28
   NAD + D-Lactate ⇌ NADH + Pyruvate + H+  (cytosol)
   Genes: sam:MW2480 or sac:SACOL2535

6. Pyruvate Formate Lyase (rxn34258_c), EC 2.3.1.54
   CoA + Pyruvate ⇌ Acetyl-CoA + Formate  (cytosol)
   Genes: sau:SA0218

7. Acetyl-CoA:propanoate CoA-transferase (rxn00677_c), EC 2.8.3.1
   Acetyl-CoA + Propionate ⇌ Acetate + Propionyl-CoA  (cytosol)
   Genes: suv:SAVC_00915

8. ATP:acetate adenylyltransferase (rxn32413_c), EC 6.2.1.1
   ATP + Acetate → Acetyl adenylate + PPi  (cytosol)
   Genes: sau:SA2402 or sar:SAR1811 or lok:Loa_02491

9. Acetyl Adenylate:Coa Acetyltransferase (rxn33484_c), EC 6.2.1.1
   CoA + Acetyl adenylate ⇌ AMP + Acetyl-CoA + H+  (cytosol)
   Genes: sau:SA2402 or sar:SAR1811 or lok:Loa_02491

10. NTP:pyruvate O2-phosphotransferase (rxn01667_c), EC 2.7.1.40
   NTP + Pyruvate ⇌ NDP + Phosphoenolpyruvate + H+  (cytosol)
   Genes: sau:SA1520

11. Pyruvate:oxygen 2-oxidoreductase (phosphorylating) (rxn00152_c), EC 1.2.3.3
   O2 + Phosphate + Pyruvate + H+ → Acetylphosphate + CO2 + H2O2  (cytosol)
   Genes: sam:MW2460

12. Acylphosphatase (rxn34196_c), EC 3.6.1.7
   H2O + Acetylphosphate → Phosphate + Acetate + H+  (cytosol)
   Genes: sau:SA1236

13. 'malic' enzyme (rxn37872_c), EC 1.1.1.38, 1.1.1.39
   NAD + L-Malate ⇌ NADH + CO2 + Pyruvate  (cytosol)
   Genes: sau:SA1524

14. (S)-Malate:(acceptor) oxidoreductase (rxn00935_c), EC 1.1.5.4
   FAD + L-Malate ⇌ Oxaloacetate + FADH2  (cytosol)
   Genes: sau:SA2400 or sau:SA2155